# Histidine metabolism - Mycobacterium tuberculosis CCDC5180
KEGG pathway mtl00340
Organism: Mycobacterium tuberculosis CCDC5180 (Prokaryotes > Bacteria > Actinomycetota > Mycobacterium)
Projected from a reference pathway through KEGG orthologs, so not all of it need apply to this organism.
Class: Metabolism > Amino acid metabolism

Ergothioneine biosynthesis, bacteria, histidine => ergothioneine (module M01062, complete in this genome)
1) L-Glutamate + L-Cysteine => gamma-L-Glutamyl-L-cysteine. ATP + L-Glutamate + L-Cysteine <=> ADP + Orthophosphate + gamma-L-Glutamyl-L-cysteine (R00894, EC 6.3.2.2). Catalysed by glutamate---cysteine ligase: CCDC5180_3386.
2) New starting compound: L-Histidine => Hercynine. L-Histidine + 3 S-Adenosyl-L-methionine + H+ <=> Hercynine + 3 S-Adenosyl-L-homocysteine (R01169, EC 2.1.1.44). Catalysed by L-histidine Nalpha-methyltransferase: CCDC5180_3383.
3) gamma-L-Glutamyl-L-cysteine + Hercynine => gamma-L-Glutamyl-S-(hercyn-2-yl)-L-cysteine S-oxide. Hercynine + gamma-L-Glutamyl-L-cysteine + Oxygen <=> gamma-L-Glutamyl-S-(hercyn-2-yl)-L-cysteine S-oxide + H2O (R11013, EC 1.14.99.50). Catalysed by gamma-glutamyl hercynylcysteine S-oxide synthase: CCDC5180_3385.
4) gamma-L-Glutamyl-S-(hercyn-2-yl)-L-cysteine S-oxide => S-(Hercyn-2-yl)-L-cysteine S-oxide. gamma-L-Glutamyl-S-(hercyn-2-yl)-L-cysteine S-oxide + H2O <=> S-(Hercyn-2-yl)-L-cysteine S-oxide + L-Glutamate (R11021, EC 3.5.1.118). Catalysed by gamma-glutamyl hercynylcysteine S-oxide hydrolase: CCDC5180_3384.
5) S-(Hercyn-2-yl)-L-cysteine S-oxide => Ergothioneine. S-(Hercyn-2-yl)-L-cysteine S-oxide + Reduced acceptor <=> Ergothioneine + Pyruvate + Ammonia + Acceptor (R11023, EC 4.4.1.36). Catalysed by hercynylcysteine S-oxide lyase: CCDC5180_3382.

Histidine biosynthesis, PRPP => histidine (module M00026, partly present)
1) 5-Phospho-alpha-D-ribose 1-diphosphate <=> 1-(5-Phospho-D-ribosyl)-ATP. 1-(5-Phospho-D-ribosyl)-ATP + Diphosphate <=> ATP + 5-Phospho-alpha-D-ribose 1-diphosphate (R01071, EC 2.4.2.17). Catalysed by ATP phosphoribosyltransferase: CCDC5180_1935.
2) 1-(5-Phospho-D-ribosyl)-ATP => Phosphoribosyl-AMP. Reaction R04035. No gene is listed for this step.
3) Phosphoribosyl-AMP => 5-(5-Phospho-D-ribosylaminoformimino)-1-(5-phosphoribosyl)-imidazole-4-carboxamide. Phosphoribosyl-AMP + H2O <=> 5-(5-Phospho-D-ribosylaminoformimino)-1-(5-phosphoribosyl)-imidazole-4-carboxamide (R04037, EC 3.5.4.19). Catalysed by phosphoribosyl-AMP cyclohydrolase: CCDC5180_1471.
4) 5-(5-Phospho-D-ribosylaminoformimino)-1-(5-phosphoribosyl)-imidazole-4-carboxamide <=> N-(5'-Phospho-D-1'-ribulosylformimino)-5-amino-1-(5''-phospho-D-ribosyl)-4-imidazolecarboxamide (R04640, EC 5.3.1.16). Catalysed by phosphoribosyl isomerase A: CCDC5180_1468.
5) N-(5'-Phospho-D-1'-ribulosylformimino)-5-amino-1-(5''-phospho-D-ribosyl)-4-imidazolecarboxamide => D-erythro-1-(Imidazol-4-yl)glycerol 3-phosphate. N-(5'-Phospho-D-1'-ribulosylformimino)-5-amino-1-(5''-phospho-D-ribosyl)-4-imidazolecarboxamide + L-Glutamine <=> D-erythro-1-(Imidazol-4-yl)glycerol 3-phosphate + 1-(5'-Phosphoribosyl)-5-amino-4-imidazolecarboxamide + L-Glutamate (R04558, EC 4.3.2.10). Catalysed by imidazole glycerol-phosphate synthase subunit HisF: CCDC5180_1470; imidazole glycerol-phosphate synthase subunit HisH: CCDC5180_1467.
6) D-erythro-1-(Imidazol-4-yl)glycerol 3-phosphate => 3-(Imidazol-4-yl)-2-oxopropyl phosphate. D-erythro-1-(Imidazol-4-yl)glycerol 3-phosphate <=> 3-(Imidazol-4-yl)-2-oxopropyl phosphate + H2O (R03457, EC 4.2.1.19). Catalysed by imidazoleglycerol-phosphate dehydratase: CCDC5180_1466.
7) 3-(Imidazol-4-yl)-2-oxopropyl phosphate <=> L-Histidinol phosphate. L-Histidinol phosphate + 2-Oxoglutarate <=> 3-(Imidazol-4-yl)-2-oxopropyl phosphate + L-Glutamate (R03243, EC 2.6.1.9). Catalysed by histidinol-phosphate aminotransferase: CCDC5180_1465, CCDC5180_2041, CCDC5180_3450.
8) L-Histidinol phosphate => L-Histidinol. L-Histidinol phosphate + H2O <=> L-Histidinol + Orthophosphate (R03013, EC 3.1.3.15). Catalysed by histidinol-phosphatase: CCDC5180_2853.
9) L-Histidinol => L-Histidinal. L-Histidinol + NAD+ <=> L-Histidinal + NADH + H+ (R03012, EC 1.1.1.23). Catalysed by histidinol dehydrogenase: CCDC5180_1464.
10) L-Histidinal => L-Histidine. L-Histidinal + H2O + NAD+ <=> L-Histidine + NADH + H+ (R01163, EC 1.1.1.23). Catalysed by histidinol dehydrogenase: CCDC5180_1464.

Further reactions
* Imidazole-4-acetaldehyde => Imidazole-4-acetate. Imidazole-4-acetaldehyde + NAD+ + H2O <=> Imidazole-4-acetate + NADH + H+ (R04065, EC 1.2.1.3). Catalysed by aldehyde dehydrogenase (NAD+): CCDC5180_0206, CCDC5180_0132, CCDC5180_0702.
* N-Methylhistamine => Methylimidazole acetaldehyde. N-Methylhistamine + H2O + Oxygen <=> Methylimidazole acetaldehyde + Ammonia + Hydrogen peroxide (R04674, EC 1.4.3.4). Catalysed by monoamine oxidase: CCDC5180_2886.

Modules complete in this genome
* Ergothioneine biosynthesis, bacteria, histidine => ergothioneine (M01062)
